D-Alanine metabolism in Clostridium acetobutylicum ATCC 824
Subsystem of KBase model GCF_000008765.1, a genome-scale metabolic model of Clostridium acetobutylicum ATCC 824. It holds 3 reactions and 3 genes.
The model file names no subsystems; reactions are grouped by the subsystem or pathway that their identifiers have in BiGG, VMH, KEGG or MetaCyc, so a group may be only a fragment of its pathway.

reaction | equation | compartment | EC | gene rule | PMID
rxn00283_c0: alanine racemase | L-Alanine ⇌ D-Alanine | cytosol | 5.1.1.1 | CA_C0492 and CA_C3331 | -
rxn00849_c0: D-Alanine:2-oxoglutarate aminotransferase | 2-Oxoglutarate + D-Alanine ⇌ Pyruvate + D-Glutamate | cytosol | 2.6.1.21 | CA_C0792 | -
rxn00851_c0: D-AlanineD-Alanine ligase (ADP-forming) | ATP + 2 D-Alanine → ADP + Phosphate + H+ + Ala-Ala | cytosol | 6.3.2.4 | - | -